Ascorbate and aldarate metabolism - Mycobacterium avium subsp. paratuberculosis E1
KEGG pathway mavi00053
Organism: Mycobacterium avium subsp. paratuberculosis E1 (Prokaryotes > Bacteria > Actinomycetota > Mycobacterium)
Projected from a reference pathway through KEGG orthologs, so not all of it need apply to this organism.
Class: Metabolism > Carbohydrate metabolism

## UDP-GlcA/GalA biosynthesis, UDP-Glc => UDP-GlcA => UDP-GalA (module M00999, complete in this genome)
(1) UDP-glucose => UDP-glucuronate. UDP-glucose + H2O + 2 NAD+ <=> UDP-glucuronate + 2 NADH + 2 H+ (R00286, EC 1.1.1.22). Catalysed by UDPglucose 6-dehydrogenase: RC58_02570, RC58_19560.
(2) UDP-glucuronate <=> UDP-D-galacturonate (R01385, EC 5.1.3.6). Catalysed by UDP-glucuronate 4-epimerase: RC58_15500.

## Further reactions
* L-Galactose => L-Galactono-1,4-lactone. L-Galactose + NAD+ <=> L-Galactono-1,4-lactone + NADH + H+ (R07675, EC 1.1.1.122). Catalysed by D-threo-aldose 1-dehydrogenase: RC58_14420.
* D-Glucuronolactone <=> D-Glucarate. D-Glucuronolactone + NAD+ + 2 H2O <=> D-Glucarate + NADH + H+ (R02957, EC 1.2.1.3). Catalysed by aldehyde dehydrogenase (NAD+): RC58_00520, RC58_00975, RC58_01240, RC58_06115, RC58_07375, RC58_15390, RC58_16195.
* 2,5-Dioxopentanoate <=> 2-Oxoglutarate. 2,5-Dioxopentanoate + NADP+ + H2O <=> 2-Oxoglutarate + NADPH + H+ (R00264, EC 1.2.1.3). Catalysed by aldehyde dehydrogenase (NAD+): RC58_00520, RC58_00975, RC58_01240, RC58_06115, RC58_07375, RC58_15390, RC58_16195.

## Modules complete in this genome
* UDP-GlcA/GalA biosynthesis, UDP-Glc => UDP-GlcA => UDP-GalA (M00999)
